Phosphonate and phosphinate metabolism in Lactiplantibacillus plantarum WCFS1
Subsystem of LPL_RA12 (Devlin-Moyer/macaw), a genome-scale metabolic model of Lactiplantibacillus plantarum WCFS1. It holds 4 reactions and 3 genes.

reaction | equation | compartment | EC | gene rule | PMID
(2-Aminoethyl)phosphonate:pyruvate aminotransferase | Pyruvate + 2-Aminoethylphosphonate <=> L-Alanine + Phosphonoacetaldehyde | system | 2.6.1.37 | lp_0710 | -
2-Phosphonoacetaldehyde phosphonohydrolase | H2O + Phosphonoacetaldehyde <=> Orthophosphate + Acetaldehyde | system | 3.11.1.1 | lp_0711 | -
acetyl-CoA:demethylphosphinothricin N-acetyltransferase | Acetyl-CoA + Demethylphosphinothricin <=> CoA + N-Acetyldemethylphosphinothricin | system | 2.3.1.183 | lp_3187 | -
acetyl-CoA:phosphinothricin N-acetyltransferase | Acetyl-CoA + L-Phosphinothricin <=> CoA + N-Acetylphosphinothricin | system | 2.3.1.183 | lp_3187 | -

Genes: lp_0711, lp_0710, lp_3187